Reactions with no subsystem in Myxococcus stipitatus DSM 14675 (part 1 of 3)
Subsystem of KBase model GCF_000331735.1, a genome-scale metabolic model of Myxococcus stipitatus DSM 14675. It holds 244 reactions and 319 genes.

1. palmitoyl-lipoteichoic acid synthesis (n=24), linked, glucose substituted (rxn10298_c0), EC 2.4.1.52
   24 UDP-glucose + Palmitoyllipoteichoic acid (n=24), linked, unsubstituted <-> 24 UDP + Palmitoyllipoteichoic acid (n=24), linked, glucose substituted  (cytosol)
   Genes: MYSTI_RS05365

2. FACOAL160(ISO) (rxn05250_c0), EC 6.2.1.3
   ATP + CoA + fa6 -> PPi + AMP + fa6coa  (cytosol)
   Genes: MYSTI_RS12355 and MYSTI_RS16910 and MYSTI_RS07865 and MYSTI_RS23875 and MYSTI_RS08650 and MYSTI_RS21390 and MYSTI_RS26460 and MYSTI_RS35870 and MYSTI_RS19380 and MYSTI_RS08170 and MYSTI_RS21295 and MYSTI_RS06815 and MYSTI_RS29835 and MYSTI_RS01145 and MYSTI_RS19870 and MYSTI_RS24620 and MYSTI_RS08385 and MYSTI_RS38435 and MYSTI_RS21495 and MYSTI_RS09340 and MYSTI_RS12350 and MYSTI_RS01090 and MYSTI_RS15900 and MYSTI_RS10145 and MYSTI_RS23895 and MYSTI_RS10185 and MYSTI_RS06825 and MYSTI_RS22075 and MYSTI_RS24690 and MYSTI_RS29870

3. isohexadecanoyl-1-acylglycerol-3-phosphate O-acyltransferase (rxn10219_c0), EC 2.3.1.51
   fa6coa + 1-isohexadecanoyl-sn-glycerol 3-phosphate -> CoA + H+ + 1,2-diisohexadecanoyl-sn-glycerol 3-phosphate  (cytosol)
   Genes: MYSTI_RS19535 and MYSTI_RS30625 and MYSTI_RS04995 and MYSTI_RS11000 and MYSTI_RS22835 and MYSTI_RS32950 and MYSTI_RS00615

4. isohexadecanoyl-phosphatidate cytidylyltransferase (rxn10225_c0), EC 2.7.7.41
   CTP + 1,2-diisohexadecanoyl-sn-glycerol 3-phosphate <-> PPi + H+ + CDP-1,2-diisohexadecanoylglycerol  (cytosol)
   Genes: MYSTI_RS14550

5. isohexadecanoyl-CDPdiacylglycerol-serine O-phosphatidyltransferase (rxn10231_c0), EC 2.7.8.8
   L-Serine + CDP-1,2-diisohexadecanoylglycerol -> CMP + 2 H+ + Diisohexadecanoylphosphatidylserine  (cytosol)
   Genes: MYSTI_RS07250 and MYSTI_RS16700

6. isohexadecanoyl-phosphatidylserine decarboxylase (rxn10237_c0), EC 4.1.1.65
   2 H+ + Diisohexadecanoylphosphatidylserine <-> CO2 + Diisohexadecanoylphosphatidylethanolamine  (cytosol)
   Genes: MYSTI_RS20865

7. isohexadecanoyl-CDPdiacylglycerol:sn-glycerol-3-phosphate 3-phosphatidyltransferase (rxn10264_c0), EC 2.7.8.5
   Glycerol-3-phosphate + CDP-1,2-diisohexadecanoylglycerol <-> CMP + Diisohexadecanoylphosphatidylglycerophosphate  (cytosol)
   Genes: MYSTI_RS25155 and MYSTI_RS02315 and MYSTI_RS39455

8. isohexadecanoyl-Diacylglycerol kinase (rxn10258_c0), EC 2.7.1.107
   ATP + 1,2-Diisohexadecanoyl-sn-glycerol <-> ADP + 1,2-diisohexadecanoyl-sn-glycerol 3-phosphate  (cytosol)
   Genes: MYSTI_RS16015

9. isohexadecanoyl-glycerol-3-phosphate O-acyltransferase (rxn10210_c0), EC 2.3.1.15
   Glycerol-3-phosphate + fa6coa -> CoA + 1-isohexadecanoyl-sn-glycerol 3-phosphate  (cytosol)
   Genes: MYSTI_RS23050 or (MYSTI_RS25920 and MYSTI_RS07350 and MYSTI_RS14455)

10. 14-methyl-pentadecanoyl-ACP:[acyl-carrier-protein] transferase (rxn05456_c0), EC 2.3.1.0
   CoA + 2 H+ + 14-methyl-pentadecanoyl-ACP <-> fa6coa + ACP  (cytosol)
   Genes: MYSTI_RS21420 and MYSTI_RS25915 and MYSTI_RS40960 and MYSTI_RS23725 and MYSTI_RS29840 and MYSTI_RS23710 and MYSTI_RS29845 and MYSTI_RS29860 and MYSTI_RS10130 and MYSTI_RS40815 and MYSTI_RS26405 and MYSTI_RS26410 and MYSTI_RS23695 and MYSTI_RS26380 and MYSTI_RS40985 and MYSTI_RS21415 and MYSTI_RS29800 and MYSTI_RS29855 and MYSTI_RS26390 and MYSTI_RS29815 and MYSTI_RS09335 and MYSTI_RS24625 and MYSTI_RS21400 and MYSTI_RS23740 and MYSTI_RS26385

11. [Acyl-carrier-protein] acetyltransferase (rxn05457_c0)
   CoA + Myristoyl-ACP <-> Myristoyl-CoA + ACP  (cytosol)
   Genes: MYSTI_RS21420 and MYSTI_RS25915 and MYSTI_RS40960 and MYSTI_RS23725 and MYSTI_RS29840 and MYSTI_RS23710 and MYSTI_RS29845 and MYSTI_RS29860 and MYSTI_RS10130 and MYSTI_RS40815 and MYSTI_RS26405 and MYSTI_RS26410 and MYSTI_RS23695 and MYSTI_RS26380 and MYSTI_RS40985 and MYSTI_RS21415 and MYSTI_RS29800 and MYSTI_RS29855 and MYSTI_RS26390 and MYSTI_RS29815 and MYSTI_RS09335 and MYSTI_RS24625 and MYSTI_RS21400 and MYSTI_RS23740 and MYSTI_RS26385

12. myristoyl-glycerol-3-phosphate O-acyltransferase (rxn10203_c0), EC 2.3.1.15
   Glycerol-3-phosphate + Myristoyl-CoA -> CoA + 1-tetradecanoyl-sn-glycerol 3-phosphate  (cytosol)
   Genes: MYSTI_RS23050 or (MYSTI_RS25920 and MYSTI_RS07350 and MYSTI_RS14455)

13. myristoyl-1-acylglycerol-3-phosphate O-acyltransferase (rxn10212_c0), EC 2.3.1.51
   H+ + Myristoyl-CoA + 1-tetradecanoyl-sn-glycerol 3-phosphate -> CoA + 1,2-ditetradecanoyl-sn-glycerol 3-phosphate  (cytosol)
   Genes: MYSTI_RS19535 and MYSTI_RS30625 and MYSTI_RS04995 and MYSTI_RS11000 and MYSTI_RS22835 and MYSTI_RS32950 and MYSTI_RS00615

14. stearyl-ACP:[acyl-carrier-protein] transferase (rxn05459_c0), EC 2.3.1.3
   CoA + H+ + Octodecanoyl-ACP <-> strcoa + ACP  (cytosol)
   Genes: MYSTI_RS21420 and MYSTI_RS25915 and MYSTI_RS40960 and MYSTI_RS23725 and MYSTI_RS29840 and MYSTI_RS23710 and MYSTI_RS29845 and MYSTI_RS29860 and MYSTI_RS10130 and MYSTI_RS40815 and MYSTI_RS26405 and MYSTI_RS26410 and MYSTI_RS23695 and MYSTI_RS26380 and MYSTI_RS40985 and MYSTI_RS21415 and MYSTI_RS29855 and MYSTI_RS29800 and MYSTI_RS26390 and MYSTI_RS24625 and MYSTI_RS09335 and MYSTI_RS29815 and MYSTI_RS21400 and MYSTI_RS23740 and MYSTI_RS26385

15. stearoyl-1-acylglycerol-3-phosphate O-acyltransferase (rxn10213_c0), EC 2.3.1.51
   H+ + strcoa + 1-octadecanoyl-sn-glycerol 3-phosphate -> CoA + 1,2-dioctadecanoyl-sn-glycerol 3-phosphate  (cytosol)
   Genes: MYSTI_RS19535 and MYSTI_RS30625 and MYSTI_RS04995 and MYSTI_RS11000 and MYSTI_RS22835 and MYSTI_RS32950 and MYSTI_RS00615

16. 13-methyl-tetra-decanoyl-ACP:[acyl-carrier-protein] transferase (rxn05453_c0), EC 2.3.1.0
   CoA + 2 H+ + 13-methyl-tetra-decanoyl-ACP <-> fa3coa + ACP  (cytosol)
   Genes: MYSTI_RS21420 and MYSTI_RS25915 and MYSTI_RS40960 and MYSTI_RS23725 and MYSTI_RS29840 and MYSTI_RS23710 and MYSTI_RS29845 and MYSTI_RS29860 and MYSTI_RS10130 and MYSTI_RS40815 and MYSTI_RS26405 and MYSTI_RS26410 and MYSTI_RS23695 and MYSTI_RS26380 and MYSTI_RS40985 and MYSTI_RS21415 and MYSTI_RS29855 and MYSTI_RS29800 and MYSTI_RS26390 and MYSTI_RS29815 and MYSTI_RS09335 and MYSTI_RS24625 and MYSTI_RS21400 and MYSTI_RS23740 and MYSTI_RS26385

17. isopentadecanoyl-glycerol-3-phosphate O-acyltransferase (rxn10208_c0), EC 2.3.1.15
   Glycerol-3-phosphate + fa3coa -> CoA + 1-isopentadecanoyl-sn-glycerol 3-phosphate  (cytosol)
   Genes: MYSTI_RS23050 or (MYSTI_RS25920 and MYSTI_RS07350 and MYSTI_RS14455)

18. isopentadecanoyl-1-acylglycerol-3-phosphate O-acyltransferase (rxn10217_c0), EC 2.3.1.51
   fa3coa + 1-isopentadecanoyl-sn-glycerol 3-phosphate -> CoA + H+ + 1,2-diisopentadecanoyl-sn-glycerol 3-phosphate  (cytosol)
   Genes: MYSTI_RS19535 and MYSTI_RS30625 and MYSTI_RS04995 and MYSTI_RS11000 and MYSTI_RS22835 and MYSTI_RS32950 and MYSTI_RS00615

19. isopentadecanoyl-Diacylglycerol kinase (rxn10256_c0), EC 2.7.1.107
   ATP + 1,2-Diisopentadecanoyl-sn-glycerol <-> ADP + 1,2-diisopentadecanoyl-sn-glycerol 3-phosphate  (cytosol)
   Genes: MYSTI_RS16015

20. isopentadecanoyl-phosphatidate cytidylyltransferase (rxn10223_c0), EC 2.7.7.41
   CTP + 1,2-diisopentadecanoyl-sn-glycerol 3-phosphate <-> PPi + H+ + CDP-1,2-diisopentadecanoylglycerol  (cytosol)
   Genes: MYSTI_RS14550

21. isopentadecanoyl-CDPdiacylglycerol:sn-glycerol-3-phosphate 3-phosphatidyltransferase (rxn10262_c0), EC 2.7.8.5
   Glycerol-3-phosphate + CDP-1,2-diisopentadecanoylglycerol <-> CMP + Diisopentadecanoylphosphatidylglycerophosphate  (cytosol)
   Genes: MYSTI_RS25155 and MYSTI_RS02315 and MYSTI_RS39455

22. isopentadecanoyl-CDPdiacylglycerol-serine O-phosphatidyltransferase (rxn10229_c0), EC 2.7.8.8
   L-Serine + CDP-1,2-diisopentadecanoylglycerol -> CMP + 2 H+ + Diisopentadecanoylphosphatidylserine  (cytosol)
   Genes: MYSTI_RS07250 and MYSTI_RS16700

23. isopentadecanoyl-phosphatidylserine decarboxylase (rxn10235_c0), EC 4.1.1.65
   2 H+ + Diisopentadecanoylphosphatidylserine <-> CO2 + Diisopentadecanoylphosphatidylethanolamine  (cytosol)
   Genes: MYSTI_RS20865

24. 2-methylbutanoyl-CoA:[acyl-carrier-protein] transferase (rxn05358_c0), EC 2.3.1.0
   2-Methylbutyryl-CoA + ACP <-> CoA + H+ + 2-methylbutyryl-ACP  (cytosol)
   Genes: MYSTI_RS21420 and MYSTI_RS25915 and MYSTI_RS40960 and MYSTI_RS23725 and MYSTI_RS29840 and MYSTI_RS23710 and MYSTI_RS29845 and MYSTI_RS29860 and MYSTI_RS10130 and MYSTI_RS40815 and MYSTI_RS26405 and MYSTI_RS26410 and MYSTI_RS23695 and MYSTI_RS26380 and MYSTI_RS40985 and MYSTI_RS21415 and MYSTI_RS29855 and MYSTI_RS29800 and MYSTI_RS26390 and MYSTI_RS29815 and MYSTI_RS09335 and MYSTI_RS24625 and MYSTI_RS21400 and MYSTI_RS23740 and MYSTI_RS26385

25. 4-methyl-3-oxo-hexanoyl-ACP:malonyl-[acyl-carrier-protein] C-acyltransferase (decarboxylating) (rxn05359_c0), EC 2.3.1.0
   Malonyl-acyl-carrierprotein- + 2-methylbutyryl-ACP -> CO2 + ACP + 4-methyl-3-oxo-hexanoyl-ACP  (cytosol)
   Genes: MYSTI_RS27020 and MYSTI_RS39705 and MYSTI_RS25900 and MYSTI_RS07860 and MYSTI_RS12365 and MYSTI_RS39220 and MYSTI_RS32200 and MYSTI_RS01085

26. 2-methylpropionyl-CoA:[acyl-carrier-protein] transferase (rxn05408_c0), EC 2.3.1.0
   Isobutyryl-CoA + ACP <-> CoA + H+ + isobutyryl-ACP  (cytosol)
   Genes: MYSTI_RS21420 and MYSTI_RS25915 and MYSTI_RS40960 and MYSTI_RS23725 and MYSTI_RS29840 and MYSTI_RS23710 and MYSTI_RS29845 and MYSTI_RS29860 and MYSTI_RS10130 and MYSTI_RS40815 and MYSTI_RS26405 and MYSTI_RS26410 and MYSTI_RS23695 and MYSTI_RS26380 and MYSTI_RS40985 and MYSTI_RS21415 and MYSTI_RS29800 and MYSTI_RS29855 and MYSTI_RS26390 and MYSTI_RS24625 and MYSTI_RS09335 and MYSTI_RS29815 and MYSTI_RS21400 and MYSTI_RS23740 and MYSTI_RS26385

27. 2-methylpropionyl-ACP:malonyl-[acyl-carrier-protein] C-acyltransferase (decarboxylating) (rxn05409_c0), EC 2.3.1.0
   Malonyl-acyl-carrierprotein- + isobutyryl-ACP -> CO2 + ACP + 4-methyl-3-oxo-pentanoyl-ACP  (cytosol)
   Genes: MYSTI_RS27020 and MYSTI_RS39705 and MYSTI_RS25900 and MYSTI_RS07860 and MYSTI_RS12365 and MYSTI_RS39220 and MYSTI_RS32200 and MYSTI_RS01085

28. 14-methyl-hexa-decanoyl-ACP:[acyl-carrier-protein] transferase (rxn05452_c0), EC 2.3.1.0
   CoA + 2 H+ + 14-methyl-hexa-decanoyl-ACP <-> fa12coa + ACP  (cytosol)
   Genes: MYSTI_RS21420 and MYSTI_RS25915 and MYSTI_RS40960 and MYSTI_RS23725 and MYSTI_RS29840 and MYSTI_RS23710 and MYSTI_RS29845 and MYSTI_RS29860 and MYSTI_RS10130 and MYSTI_RS40815 and MYSTI_RS26405 and MYSTI_RS26410 and MYSTI_RS23695 and MYSTI_RS26380 and MYSTI_RS40985 and MYSTI_RS21415 and MYSTI_RS29855 and MYSTI_RS29800 and MYSTI_RS26390 and MYSTI_RS24625 and MYSTI_RS29815 and MYSTI_RS09335 and MYSTI_RS21400 and MYSTI_RS23740 and MYSTI_RS26385

29. anteisoheptadecanoyl-1-acylglycerol-3-phosphate O-acyltransferase (rxn10215_c0), EC 2.3.1.51
   fa12coa + 1-anteisoheptadecanoyl-sn-glycerol 3-phosphate -> CoA + H+ + 1,2-dianteisoheptadecanoyl-sn-glycerol 3-phosphate  (cytosol)
   Genes: MYSTI_RS19535 and MYSTI_RS04995 and MYSTI_RS30625 and MYSTI_RS11000 and MYSTI_RS22835 and MYSTI_RS32950 and MYSTI_RS00615

30. anteisoheptadecanoyl-Diacylglycerol kinase (rxn10254_c0), EC 2.7.1.107
   ATP + 1,2-Dianteisoheptadecanoyl-sn-glycerol <-> ADP + 1,2-dianteisoheptadecanoyl-sn-glycerol 3-phosphate  (cytosol)
   Genes: MYSTI_RS16015

31. anteisoheptadecanoyl-phosphatidate cytidylyltransferase (rxn10221_c0), EC 2.7.7.41
   CTP + 1,2-dianteisoheptadecanoyl-sn-glycerol 3-phosphate <-> PPi + H+ + CDP-1,2-dianteisoheptadecanoylglycerol  (cytosol)
   Genes: MYSTI_RS14550

32. anteisoheptadecanoyl-CDPdiacylglycerol-serine O-phosphatidyltransferase (rxn10227_c0), EC 2.7.8.8
   L-Serine + CDP-1,2-dianteisoheptadecanoylglycerol -> CMP + 2 H+ + Dianteisoheptadecanoylphosphatidylserine  (cytosol)
   Genes: MYSTI_RS07250 and MYSTI_RS16700

33. anteisoheptadecanoyl-phosphatidylserine decarboxylase (rxn10233_c0), EC 4.1.1.65
   2 H+ + Dianteisoheptadecanoylphosphatidylserine <-> CO2 + Dianteisoheptadecanoylphosphatidylethanolamine  (cytosol)
   Genes: MYSTI_RS20865

34. GramNegativeBiomass auto biomass (bio1_biomass)
   35.5403 H2O + 40.1102 ATP + 0.00309647 NAD + 0.00309647 NADP + 0.00309647 CoA + 0.00309647 FAD + 0.00309647 Pyridoxal phosphate + 0.00309647 S-Adenosyl-L-methionine + 0.219088 L-Glutamate + 0.00309647 Heme + 0.00309647 Mn2+ + 0.50987 Glycine + 0.00309647 Zn2+ + 0.427934 L-Alanine + 0.135407 GTP + 0.285438 L-Lysine + 0.200831 L-Aspartate + 0.00309647 GSH + 0.00309647 Sulfate + 0.246697 L-Arginine + 0.0841036 CTP + 0.219088 L-Glutamine + 0.179456 L-Serine + 0.00309647 TPP + 0.00309647 Cu2+ + 0.127801 L-Methionine + 0.0908319 UTP + 0.00309647 Ca2+ + 0.0472019 L-Tryptophan + 0.154519 L-Phenylalanine + 0.120677 L-Tyrosine + 0.0761465 L-Cysteine + 0.00309647 Tetrahydrofolate + 0.00309647 Cl- + 0.375389 L-Leucine + 0.00986678 dATP + 0.00309647 Putrescine + 0.0792636 L-Histidine + 0.184355 L-Proline + 0.200831 L-Asparagine + 0.00309647 Co2+ + 0.352233 L-Valine + 0.211073 L-Threonine + 0.00309647 Calomide + 0.00309647 10-Formyltetrahydrofolate + 0.00309647 K+ + 0.00309647 Riboflavin + 0.0221682 dGTP + 0.00309647 Mg + 0.00309647 Spermidine + 0.241799 L-Isoleucine + 0.00309647 5-Methyltetrahydrofolate + 0.0221682 dCTP + 0.00986678 TTP + 0.00309647 Siroheme + 0.0250106 Bactoprenyl diphosphate + 0.00309647 Fe2+ + 0.00309647 fe3 + 0.00309647 ACP + 0.00309647 2-Demethylmenaquinone 8 + 0.0250106 core oligosaccharide lipid A + 0.00309647 Menaquinone 8 + 0.010648 phosphatidylethanolamine dioctadecanoyl + 0.010648 Phosphatidylglycerol dioctadecanoyl + 0.00309647 Ubiquinone-8 + 0.0250106 Peptidoglycan polymer (n subunits) + 0.010648 Diisoheptadecanoylphosphatidylethanolamine + 0.010648 Dianteisoheptadecanoylphosphatidylethanolamine + 0.010648 Diisoheptadecanoylphosphatidylglycerol + 0.010648 Dianteisoheptadecanoylphosphatidylglycerol + 0.010648 Stearoylcardiolipin (B. subtilis) + 0.010648 Isoheptadecanoylcardiolipin (B. subtilis) + 0.010648 Anteisoheptadecanoylcardiolipin (B. subtilis) + Protein biosynthesis + DNA replication + RNA transcription -> 40 ADP + 39.9969 Phosphate + 0.484588 PPi + 40 H+ + 0.00309647 Dimethylbenzimidazole + 0.00309647 Cobinamide + Biomass + 0.00309647 apo-ACP + 0.0250106 Peptidoglycan polymer (n-1 subunits)  (cytosol)

35. Teichoic acid (glucose substituted) export (rxn10195_c0), EC 3.6.3.40
   Prenol-45n teichoic acid-glucose substituted + Peptidoglycan polymer (n-1 subunits) <-> H+ + Undecaprenylphosphate + glycerol teichoic acid (n=45), linked, glucose substituted  (cytosol)
   Genes: MYSTI_RS25140

36. Teichoic acid (unsubstituted) export (rxn10194_c0), EC 3.6.3.40
   Prenol-45n teichoic acid + Peptidoglycan polymer (n-1 subunits) <-> H+ + Undecaprenylphosphate + glycerol teichoic acid (n=45), linked, unsubstituted  (cytosol)
   Genes: MYSTI_RS25140

37. Teichoic acid (D-alanine substituted) export (rxn10196_c0), EC 3.6.3.40
   Prenol-45n teichoic acid-alanine substituted + Peptidoglycan polymer (n-1 subunits) <-> H+ + Undecaprenylphosphate + glycerol teichoic acid (n=45), linked, D-ala substituted  (cytosol)
   Genes: MYSTI_RS25140

38. Peptidoglycan subunit synthesis (rxn10199_c0)
   Undecaprenyl-diphospho-N-acetylmuramoyl--N-acetylglucosamine-L-ala-D-glu-meso-2-6-diaminopimeloyl-D-ala-D-ala + Peptidoglycan polymer (n-1 subunits) <-> Bactoprenyl diphosphate + Peptidoglycan polymer (n subunits)  (cytosol)
   Genes: MYSTI_RS13875 and MYSTI_RS32435 and MYSTI_RS28165

39. anteisoheptadecanoyl-CDPdiacylglycerol:sn-glycerol-3-phosphate 3-phosphatidyltransferase (rxn10260_c0), EC 2.7.8.5
   Glycerol-3-phosphate + CDP-1,2-dianteisoheptadecanoylglycerol <-> CMP + Dianteisoheptadecanoylphosphatidylglycerophosphate  (cytosol)
   Genes: MYSTI_RS25155 and MYSTI_RS02315 and MYSTI_RS39455

40. anteisoheptadecanoyl-Phosphatidylglycerophosphate phosphohydrolase (rxn10266_c0), EC 3.1.3.27
   H2O + Dianteisoheptadecanoylphosphatidylglycerophosphate -> Phosphate + H+ + Dianteisoheptadecanoylphosphatidylglycerol  (cytosol)

41. anteisoheptadecanoyl-cardiolipin synthase (rxn10338_c0)
   2 Dianteisoheptadecanoylphosphatidylglycerol <-> Glycerol + Anteisoheptadecanoylcardiolipin (B. subtilis)  (cytosol)
   Genes: MYSTI_RS02615 and MYSTI_RS19690 and MYSTI_RS34455

42. stearoyl-cardiolipin synthase (rxn10336_c0)
   2 Phosphatidylglycerol dioctadecanoyl <-> Glycerol + Stearoylcardiolipin (B. subtilis)  (cytosol)
   Genes: MYSTI_RS02615 and MYSTI_RS34455 and MYSTI_RS19690

43. isoheptadecanoyl-cardiolipin synthase (rxn10337_c0)
   2 Diisoheptadecanoylphosphatidylglycerol <-> Glycerol + Isoheptadecanoylcardiolipin (B. subtilis)  (cytosol)
   Genes: MYSTI_RS02615 and MYSTI_RS19690 and MYSTI_RS34455

44. myristoyl-cardiolipin synthase (rxn10335_c0)
   2 Phosphatidylglycerol ditetradecanoyl <-> Glycerol + Myristoylcardiolipin (B. subtilis)  (cytosol)
   Genes: MYSTI_RS02615 and MYSTI_RS34455 and MYSTI_RS19690

45. isohexadecanoyl-cardiolipin synthase (rxn10342_c0)
   2 Diisohexadecanoylphosphatidylglycerol <-> Glycerol + Isohexadecanoylcardiolipin (B. subtilis)  (cytosol)
   Genes: MYSTI_RS02615 and MYSTI_RS19690 and MYSTI_RS34455

46. isopentadecanoyl-cardiolipin synthase (rxn10340_c0)
   2 Diisopentadecanoylphosphatidylglycerol <-> Glycerol + Isopentadecanoylcardiolipin (B. subtilis)  (cytosol)
   Genes: MYSTI_RS02615 and MYSTI_RS19690 and MYSTI_RS34455

47. palmitoyl-cardiolipin synthase (rxn10334_c0)
   2 Phosphatidylglycerol dihexadecanoyl <-> Glycerol + Palmitoylcardiolipin (B. subtilis)  (cytosol)
   Genes: MYSTI_RS02615 and MYSTI_RS34455 and MYSTI_RS19690

48. isotetradecanoyl-cardiolipin synthase (rxn10339_c0)
   2 Diisotetradecanoylphosphatidylglycerol <-> Glycerol + Isotetradecanoylcardiolipin (B. subtilis)  (cytosol)
   Genes: MYSTI_RS02615 and MYSTI_RS19690 and MYSTI_RS34455

49. anteisopentadecanoyl-cardiolipin synthase (rxn10341_c0)
   2 Dianteisopentadecanoylphosphatidylglycerol <-> Glycerol + Anteisopentadecanoylcardiolipin (B. subtilis)  (cytosol)
   Genes: MYSTI_RS02615 and MYSTI_RS34455 and MYSTI_RS19690

50. anteisoheptadecanoyl-glycerol-3-phosphate O-acyltransferase (rxn10206_c0), EC 2.3.1.15
   Glycerol-3-phosphate + fa12coa -> CoA + 1-anteisoheptadecanoyl-sn-glycerol 3-phosphate  (cytosol)
   Genes: MYSTI_RS23050 or (MYSTI_RS25920 and MYSTI_RS07350 and MYSTI_RS14455)

51. 12-methyl-tetra-decanoyl-ACP:[acyl-carrier-protein] transferase (rxn05451_c0), EC 2.3.1.0
   CoA + 2 H+ + 12-methyl-tetra-decanoyl-ACP <-> fa4coa + ACP  (cytosol)
   Genes: MYSTI_RS21420 and MYSTI_RS25915 and MYSTI_RS40960 and MYSTI_RS23725 and MYSTI_RS29840 and MYSTI_RS23710 and MYSTI_RS29845 and MYSTI_RS29860 and MYSTI_RS10130 and MYSTI_RS40815 and MYSTI_RS26405 and MYSTI_RS26410 and MYSTI_RS23695 and MYSTI_RS26380 and MYSTI_RS40985 and MYSTI_RS21415 and MYSTI_RS29800 and MYSTI_RS29855 and MYSTI_RS26390 and MYSTI_RS29815 and MYSTI_RS09335 and MYSTI_RS24625 and MYSTI_RS21400 and MYSTI_RS23740 and MYSTI_RS26385

52. anteisopentadecanoyl-glycerol-3-phosphate O-acyltransferase (rxn10209_c0), EC 2.3.1.15
   Glycerol-3-phosphate + fa4coa -> CoA + 1-anteisopentadecanoyl-sn-glycerol 3-phosphate  (cytosol)
   Genes: MYSTI_RS23050 or (MYSTI_RS25920 and MYSTI_RS07350 and MYSTI_RS14455)

53. anteisopentadecanoyl-1-acylglycerol-3-phosphate O-acyltransferase (rxn10218_c0), EC 2.3.1.51
   fa4coa + 1-anteisopentadecanoyl-sn-glycerol 3-phosphate -> CoA + H+ + 1,2-dianteisopentadecanoyl-sn-glycerol 3-phosphate  (cytosol)
   Genes: MYSTI_RS19535 and MYSTI_RS30625 and MYSTI_RS04995 and MYSTI_RS11000 and MYSTI_RS22835 and MYSTI_RS32950 and MYSTI_RS00615

54. anteisopentadecanoyl-phosphatidate cytidylyltransferase (rxn10224_c0), EC 2.7.7.41
   CTP + 1,2-dianteisopentadecanoyl-sn-glycerol 3-phosphate <-> PPi + H+ + CDP-1,2-dianteisopentadecanoylglycerol  (cytosol)
   Genes: MYSTI_RS14550

55. anteisopentadecanoyl-CDPdiacylglycerol-serine O-phosphatidyltransferase (rxn10230_c0), EC 2.7.8.8
   L-Serine + CDP-1,2-dianteisopentadecanoylglycerol -> CMP + 2 H+ + Dianteisopentadecanoylphosphatidylserine  (cytosol)
   Genes: MYSTI_RS07250 and MYSTI_RS16700

56. anteisopentadecanoyl-phosphatidylserine decarboxylase (rxn10236_c0), EC 4.1.1.65
   2 H+ + Dianteisopentadecanoylphosphatidylserine <-> CO2 + Dianteisopentadecanoylphosphatidylethanolamine  (cytosol)
   Genes: MYSTI_RS20865

57. anteisopentadecanoyl-CDPdiacylglycerol:sn-glycerol-3-phosphate 3-phosphatidyltransferase (rxn10263_c0), EC 2.7.8.5
   Glycerol-3-phosphate + CDP-1,2-dianteisopentadecanoylglycerol <-> CMP + Dianteisopentadecanoylphosphatidylglycerophosphate  (cytosol)
   Genes: MYSTI_RS39455 and MYSTI_RS25155 and MYSTI_RS02315

58. anteisopentadecanoyl-Diacylglycerol kinase (rxn10257_c0), EC 2.7.1.107
   ATP + 1,2-Dianteisopentadecanoyl-sn-glycerol <-> ADP + 1,2-dianteisopentadecanoyl-sn-glycerol 3-phosphate  (cytosol)
   Genes: MYSTI_RS16015

59. 12-methyl-tridecanoyl-ACP:[acyl-carrier-protein] transferase (rxn05455_c0), EC 2.3.1.0
   CoA + 2 H+ + 12-methyl-tridecanoyl-ACP <-> fa1coa + ACP  (cytosol)
   Genes: MYSTI_RS21420 and MYSTI_RS25915 and MYSTI_RS40960 and MYSTI_RS23725 and MYSTI_RS29840 and MYSTI_RS23710 and MYSTI_RS29845 and MYSTI_RS29860 and MYSTI_RS10130 and MYSTI_RS40815 and MYSTI_RS26405 and MYSTI_RS26410 and MYSTI_RS23695 and MYSTI_RS26380 and MYSTI_RS40985 and MYSTI_RS21415 and MYSTI_RS29855 and MYSTI_RS29800 and MYSTI_RS26390 and MYSTI_RS29815 and MYSTI_RS09335 and MYSTI_RS24625 and MYSTI_RS21400 and MYSTI_RS23740 and MYSTI_RS26385

60. isotetradecanoyl-1-acylglycerol-3-phosphate O-acyltransferase (rxn10216_c0), EC 2.3.1.51
   fa1coa + 1-isotetradecanoyl-sn-glycerol 3-phosphate -> CoA + H+ + 1,2-diisotetradecanoyl-sn-glycerol 3-phosphate  (cytosol)
   Genes: MYSTI_RS19535 and MYSTI_RS30625 and MYSTI_RS04995 and MYSTI_RS11000 and MYSTI_RS22835 and MYSTI_RS32950 and MYSTI_RS00615

61. isotetradecanoyl-phosphatidate cytidylyltransferase (rxn10222_c0), EC 2.7.7.41
   CTP + 1,2-diisotetradecanoyl-sn-glycerol 3-phosphate <-> PPi + H+ + CDP-1,2-diisotetradecanoylglycerol  (cytosol)
   Genes: MYSTI_RS14550

62. isotetradecanoyl-CDPdiacylglycerol-serine O-phosphatidyltransferase (rxn10228_c0), EC 2.7.8.8
   L-Serine + CDP-1,2-diisotetradecanoylglycerol -> CMP + 2 H+ + Diisotetradecanoylphosphatidylserine  (cytosol)
   Genes: MYSTI_RS07250 and MYSTI_RS16700

63. isotetradecanoyl-phosphatidylserine decarboxylase (rxn10234_c0), EC 4.1.1.65
   2 H+ + Diisotetradecanoylphosphatidylserine <-> CO2 + Diisotetradecanoylphosphatidylethanolamine  (cytosol)
   Genes: MYSTI_RS20865

64. isotetradecanoyl-CDPdiacylglycerol:sn-glycerol-3-phosphate 3-phosphatidyltransferase (rxn10261_c0), EC 2.7.8.5
   Glycerol-3-phosphate + CDP-1,2-diisotetradecanoylglycerol <-> CMP + Diisotetradecanoylphosphatidylglycerophosphate  (cytosol)
   Genes: MYSTI_RS39455 and MYSTI_RS25155 and MYSTI_RS02315

65. isotetradecanoyl-Diacylglycerol kinase (rxn10255_c0), EC 2.7.1.107
   ATP + 1,2-Diisotetradecanoyl-sn-glycerol <-> ADP + 1,2-diisotetradecanoyl-sn-glycerol 3-phosphate  (cytosol)
   Genes: MYSTI_RS16015

66. isotetradecanoyl-glycerol-3-phosphate O-acyltransferase (rxn10207_c0), EC 2.3.1.15
   Glycerol-3-phosphate + fa1coa -> CoA + 1-isotetradecanoyl-sn-glycerol 3-phosphate  (cytosol)
   Genes: MYSTI_RS23050 or (MYSTI_RS25920 and MYSTI_RS07350 and MYSTI_RS14455)

67. 15-methyl-hexa-decanoyl-ACP:[acyl-carrier-protein] transferase (rxn05454_c0), EC 2.3.1.0
   CoA + 2 H+ + 15-methyl-hexa-decanoyl-ACP <-> fa11coa + ACP  (cytosol)
   Genes: MYSTI_RS21420 and MYSTI_RS25915 and MYSTI_RS40960 and MYSTI_RS23725 and MYSTI_RS29840 and MYSTI_RS23710 and MYSTI_RS29845 and MYSTI_RS29860 and MYSTI_RS10130 and MYSTI_RS40815 and MYSTI_RS26405 and MYSTI_RS26410 and MYSTI_RS23695 and MYSTI_RS26380 and MYSTI_RS40985 and MYSTI_RS21415 and MYSTI_RS29800 and MYSTI_RS29855 and MYSTI_RS26390 and MYSTI_RS29815 and MYSTI_RS09335 and MYSTI_RS24625 and MYSTI_RS21400 and MYSTI_RS23740 and MYSTI_RS26385

68. isoheptadecanoyl-glycerol-3-phosphate O-acyltransferase (rxn10205_c0), EC 2.3.1.15
   Glycerol-3-phosphate + fa11coa -> CoA + 1-isoheptadecanoyl-sn-glycerol 3-phosphate  (cytosol)
   Genes: MYSTI_RS23050 or (MYSTI_RS25920 and MYSTI_RS07350 and MYSTI_RS14455)

69. isoheptadecanoyl-1-acylglycerol-3-phosphate O-acyltransferase (rxn10214_c0), EC 2.3.1.51
   fa11coa + 1-isoheptadecanoyl-sn-glycerol 3-phosphate -> CoA + H+ + 1,2-diisoheptadecanoyl-sn-glycerol 3-phosphate  (cytosol)
   Genes: MYSTI_RS19535 and MYSTI_RS30625 and MYSTI_RS04995 and MYSTI_RS11000 and MYSTI_RS22835 and MYSTI_RS32950 and MYSTI_RS00615

70. isoheptadecanoyl-Diacylglycerol kinase (rxn10253_c0), EC 2.7.1.107
   ATP + 1,2-Diisoheptadecanoyl-sn-glycerol <-> ADP + 1,2-diisoheptadecanoyl-sn-glycerol 3-phosphate  (cytosol)
   Genes: MYSTI_RS16015

71. isoheptadecanoyl-phosphatidate cytidylyltransferase (rxn10220_c0), EC 2.7.7.41
   CTP + 1,2-diisoheptadecanoyl-sn-glycerol 3-phosphate <-> PPi + H+ + CDP-1,2-diisoheptadecanoylglycerol  (cytosol)
   Genes: MYSTI_RS14550

72. isoheptadecanoyl-CDPdiacylglycerol-serine O-phosphatidyltransferase (rxn10226_c0), EC 2.7.8.8
   L-Serine + CDP-1,2-diisoheptadecanoylglycerol -> CMP + 2 H+ + Diisoheptadecanoylphosphatidylserine  (cytosol)
   Genes: MYSTI_RS07250 and MYSTI_RS16700

73. isoheptadecanoyl-phosphatidylserine decarboxylase (rxn10232_c0), EC 4.1.1.65
   2 H+ + Diisoheptadecanoylphosphatidylserine <-> CO2 + Diisoheptadecanoylphosphatidylethanolamine  (cytosol)
   Genes: MYSTI_RS20865

74. isoheptadecanoyl-CDPdiacylglycerol:sn-glycerol-3-phosphate 3-phosphatidyltransferase (rxn10259_c0), EC 2.7.8.5
   Glycerol-3-phosphate + CDP-1,2-diisoheptadecanoylglycerol <-> CMP + Diisoheptadecanoylphosphatidylglycerophosphate  (cytosol)
   Genes: MYSTI_RS25155 and MYSTI_RS02315 and MYSTI_RS39455

75. isoheptadecanoyl-Phosphatidylglycerophosphate phosphohydrolase (rxn10265_c0), EC 3.1.3.27
   H2O + Diisoheptadecanoylphosphatidylglycerophosphate -> Phosphate + H+ + Diisoheptadecanoylphosphatidylglycerol  (cytosol)

76. 3-methylbutanoyl-CoA:[acyl-carrier-protein] transferase (rxn05383_c0), EC 2.3.1.0
   Isovaleryl-CoA + ACP <-> CoA + H+ + isovaleryl-ACP  (cytosol)
   Genes: MYSTI_RS21420 and MYSTI_RS25915 and MYSTI_RS40960 and MYSTI_RS23725 and MYSTI_RS29840 and MYSTI_RS23710 and MYSTI_RS29845 and MYSTI_RS29860 and MYSTI_RS10130 and MYSTI_RS40815 and MYSTI_RS26405 and MYSTI_RS26410 and MYSTI_RS23695 and MYSTI_RS26380 and MYSTI_RS40985 and MYSTI_RS21415 and MYSTI_RS29800 and MYSTI_RS29855 and MYSTI_RS26390 and MYSTI_RS29815 and MYSTI_RS09335 and MYSTI_RS24625 and MYSTI_RS21400 and MYSTI_RS23740 and MYSTI_RS26385